One subsystem of Pseudomonas_aeruginosa_F30658_SEED_model (liaochen1988/Source_code_for_Pseudomonas_Metabolomics_Paper), a genome-scale metabolic model of Pseudomonas aeruginosa: 3 reactions and 2 genes.
The model file names no subsystems; reactions are grouped by the subsystem or pathway that their identifiers have in BiGG, VMH, KEGG or MetaCyc, so a group may be only a fragment of its pathway.

- H2O + NAD + 1-Hydroxy-2-naphthaldehyde <=> NADH + 2 H+ + 1-Hydroxy-2-naphthoate in the cytosol_0. rxn03921 (EC 1.2.1.-), encoded by fig|287.6614.peg.2054.
- NADH + O2 + H+ + Terephthalate <=> NAD + Terephthalate-1,2-cis-dihydrodiol in the cytosol_0. benzene 1 4 dicarboxylate NADH oxygen oxidoreductase 1 2 hydroxylating (EC 1.14.12.15), encoded by fig|287.6614.peg.2747.
- H2O + NAD + o-Formylbenzoic acid <=> NADH + 2 H+ + Phthalate in the cytosol_0. 2 formylbenzoate NAD oxidoreductase (EC 1.2.1.78), encoded by fig|287.6614.peg.2054.

Genes: fig|287.6614.peg.2054, fig|287.6614.peg.2747

Subsystem: Polycyclic aromatic hydrocarbon degradation